One subsystem of Populus_trichocarpa_SEED_model (dengxiao01/model_contorl), a genome-scale metabolic model of Populus trichocarpa: 14 reactions and 15 genes.
The model file names no subsystems; reactions are grouped by the subsystem or pathway that their identifiers have in BiGG, VMH, KEGG or MetaCyc, so a group may be only a fragment of its pathway.

1. 5,6,7,8-Tetrahydrofolate:NADP+ oxidoreductase, EC 1.5.1.3
   NADP + Tetrahydrofolate <-> NADPH + H+ + Dihydrofolate  (cytosol_0)
   Genes: Potri.009G119200.1

2. 5,6,7,8-Tetrahydrofolate:NADP+ oxidoreductase, EC 1.5.1.3
   NADP + Tetrahydrofolate <-> NADPH + H+ + Dihydrofolate  (mitochondria_0)
   Genes: Potri.009G119200.1

3. Formate:tetrahydrofolate ligase (ADP-forming), EC 6.3.4.3
   ATP + Formate + Tetrahydrofolate <-> ADP + Phosphate + 10-Formyltetrahydrofolate  (cytosol_0)
   Genes: Potri.003G215100.1 or Potri.001G010800.1

4. 5,10-Methenyltetrahydrofolate 5-hydrolase(decyclizing), EC 3.5.4.9
   H2O + 5-10-Methenyltetrahydrofolate <-> H+ + 10-Formyltetrahydrofolate  (cytosol_0)
   Genes: Potri.011G098600.1 or Potri.011G100800.1 or Potri.002G157100.1 or Potri.006G114100.1

5. 5,10-methylenetetrahydrofolate:NADP+ oxidoreductase, EC 1.5.1.5
   NADP + 5-10-Methylenetetrahydrofolate <-> NADPH + 5-10-Methenyltetrahydrofolate  (stroma_0)
   Genes: Potri.011G098600.1 or Potri.011G100800.1 or Potri.002G157100.1 or Potri.006G114100.1

6. 5,10-Methenyltetrahydrofolate 5-hydrolase(decyclizing), EC 3.5.4.9
   H2O + 5-10-Methenyltetrahydrofolate <-> H+ + 10-Formyltetrahydrofolate  (stroma_0)
   Genes: Potri.011G098600.1 or Potri.011G100800.1 or Potri.002G157100.1 or Potri.006G114100.1

7. S Aminomethyldihydrolipoylprotein 6S tetrahydrofolate aminomethyltransferase ammonia forming d0, EC 2.1.2.10
   H2O + 5-10-Methenyltetrahydrofolate <-> H+ + 5-Formyltetrahydrofolate  (stroma_0)
   Genes: Potri.006G232300.1 or Potri.002G090200.1 or Potri.017G059300.1 or Potri.008G002900.1 or Potri.001G320400.1 or Potri.005G170800.1

8. 5,10-methylenetetrahydrofolate:NADP+ oxidoreductase, EC 1.5.1.5
   NADP + 5-10-Methylenetetrahydrofolate <-> NADPH + 5-10-Methenyltetrahydrofolate  (mitochondria_0)
   Genes: Potri.011G098600.1 or Potri.011G100800.1 or Potri.002G157100.1 or Potri.006G114100.1

9. 5,10-Methenyltetrahydrofolate 5-hydrolase(decyclizing), EC 3.5.4.9
   H2O + 5-10-Methenyltetrahydrofolate <-> H+ + 10-Formyltetrahydrofolate  (mitochondria_0)
   Genes: Potri.011G098600.1 or Potri.011G100800.1 or Potri.002G157100.1 or Potri.006G114100.1

10. S Aminomethyldihydrolipoylprotein 6S tetrahydrofolate aminomethyltransferase ammonia forming m0, EC 2.1.2.10
   H2O + 5-10-Methenyltetrahydrofolate <-> H+ + 5-Formyltetrahydrofolate  (mitochondria_0)
   Genes: Potri.006G232300.1 or Potri.002G090200.1 or Potri.017G059300.1 or Potri.008G002900.1 or Potri.001G320400.1 or Potri.005G170800.1

11. 5-Formyltetrahydrofolate cyclo-ligase (ADP-forming), EC 6.3.3.2
   ATP + 5-Formyltetrahydrofolate -> ADP + Phosphate + 5-10-Methenyltetrahydrofolate  (mitochondria_0)
   Genes: unknown gene

12. 5-methyltetrahydrofolate:NAD+ oxidoreductase, EC 1.5.1.20
   NAD + 5-Methyltetrahydrofolate <-> NADH + H+ + 5-10-Methylenetetrahydrofolate  (cytosol_0)
   Genes: Potri.017G000300.1 or Potri.007G147300.1

13. 5,10-methylenetetrahydrofolate:NADP+ oxidoreductase, EC 1.5.1.5
   NADP + 5-10-Methylenetetrahydrofolate <-> NADPH + 5-10-Methenyltetrahydrofolate  (cytosol_0)
   Genes: Potri.011G098600.1 or Potri.011G100800.1 or Potri.002G157100.1 or Potri.006G114100.1

14. S Aminomethyldihydrolipoylprotein 6S tetrahydrofolate aminomethyltransferase ammonia forming, EC 2.1.2.10
   H2O + 5-10-Methenyltetrahydrofolate <-> H+ + 5-Formyltetrahydrofolate  (cytosol_0)
   Genes: Potri.006G232300.1 or Potri.002G090200.1 or Potri.017G059300.1 or Potri.008G002900.1 or Potri.001G320400.1 or Potri.005G170800.1

Subsystem: One carbon pool by folate